One subsystem of 54007.0 (lanl/friendlyNets), a genome-scale metabolic model of Anaerococcus octavius: 3 reactions.
The model file names no subsystems; reactions are grouped by the subsystem or pathway that their identifiers have in BiGG, VMH, KEGG or MetaCyc, so a group may be only a fragment of its pathway.

1. rxn43975_c0, EC 2.7.1.185
   ATP + Mevalonic acid => (3R)-5-hydroxy-3-methyl-3-(phosphonatooxy)pentanoate + ADP + H+  (cytosol)

2. (R)-mevalonate 3-phosphate 5-hosphotransferase, EC 2.7.1.186
   ATP + (3R)-5-hydroxy-3-methyl-3-(phosphonatooxy)pentanoate => (3R)-3-methyl-3,5-bis(phosphonatooxy)pentanoate + ADP + H+  (cytosol)

3. rxn41263_c0, EC 4.1.1.110
   H+ + (3R)-3-methyl-3,5-bis(phosphonatooxy)pentanoate => Isopentenyl phosphate + Phosphate + CO2  (cytosol)

Subsystem: mevalonate pathway III (archaea)